reduced_model_S38 (LewisLabUCSD/iCHO3K): NUCLEOTIDE SALVAGE PATHWAY
Organism: an organism or community that the file does not name
3 reactions and 2 genes.

reaction | equation | compartment | EC | gene rule | PMID
adenine phosphoribosyltransferase | adenine + 5-phospho-alpha-d-ribose 1-diphosphate => amp c10h12n5o7p + diphosphate | cytosol | 2.4.2.7, 2.4.2.8 | Aprt | -
guanine phosphoribosyltransferase | 5-phospho-alpha-d-ribose 1-diphosphate + guanine => diphosphate + gmp c10h12n5o8p | cytosol | 2.4.2.22, 2.4.2.7, 2.4.2.8 | Hprt1 | -
hypoxanthine phosphoribosyltransferase (Hypoxanthine) | 5-phospho-alpha-d-ribose 1-diphosphate + hypoxanthine => diphosphate + imp c10h11n4o8p | cytosol | 2.4.2.8 | Hprt1 | -

Genes: Aprt, Hprt1